AGORA2 Salmonella enterica subsp enterica serovar Enteritidis str CDC 2010K 1808: Ascorbate and aldarate metabolism
Organism: Salmonella enterica subsp enterica serovar Enteritidis str CDC 2010K 1808
6 reactions and 4 genes.

1. L-ascorbate 6-phosphate lactonase (ASCBPL), EC 3.1.1.-
   L-ascorbate-6-phosphate + H2O => 3-keto-L-gulonate-6-phosphate + H+  (cytosol)
   Genes: SEEE1808_RS25655
   MetaNetX MNXR68413

2. galactarate dehydratase (GALCTD), EC 4.2.1.42
   D-Galactarate => 5-Dehydro-4-deoxy-D-glucarate + H2O  (cytosol)
   Genes: SEEE1808_RS40060
   MetaNetX MNXR2498

3. 5-dehydro-4-deoxyglucarate aldolase (GLCRAL), EC 4.1.2.20
   5-Dehydro-4-deoxy-D-glucarate => 2-Hydroxy-3-oxopropanoate + Pyruvate  (cytosol)
   Genes: SEEE1808_RS40065
   MetaNetX MNXR2674

4. 2-dehydro-3-deoxyglucarate aldolase (EC 4.1.2.20) (2DH3DGLCA)
   2-Hydroxy-3-oxopropanoate + Pyruvate <=> 2-Dehydro-3-deoxy-D-glucarate  (cytosol)
   Genes: SEEE1808_RS40065
   MetaNetX MNXR6097

5. glucarate dehydratase (GLCRD), EC 4.2.1.40
   D-glucarate(2-) => 5-Dehydro-4-deoxy-D-glucarate + H2O  (cytosol)
   Genes: SEEE1808_RS31760
   MetaNetX MNXR2675

6. D-glucarate hydro-lyase (GLCRHL), EC 4.2.1.40
   D-glucarate(2-) => 2-Dehydro-3-deoxy-D-glucarate + H2O  (cytosol)
   Genes: SEEE1808_RS31760
   MetaNetX MNXR17798